One subsystem of KBase model GCF_000196455.1, a genome-scale metabolic model of Acetoanaerobium sticklandii: 5 reactions and 6 genes.
The model file names no subsystems; reactions are grouped by the subsystem or pathway that their identifiers have in BiGG, VMH, KEGG or MetaCyc, so a group may be only a fragment of its pathway.

1. (S)-malate:NAD+ oxidoreductase, EC 1.1.1.299, 1.1.1.37
   NAD + L-Malate <-> NADH + Oxaloacetate + H+  (cytosol)
   Genes: CLOST_RS09815

2. acetyl-CoA:oxaloacetate C-acetyltransferase (thioester-hydrolysing), EC 2.3.3.1, 2.3.3.16, 2.3.3.3
   H2O + Acetyl-CoA + Oxaloacetate -> CoA + H+ + Citrate  (cytosol)
   Genes: CLOST_RS06400

3. Succinate:CoA ligase (ADP-forming), EC 6.2.1.5
   ATP + CoA + Succinate <-> ADP + Phosphate + Succinyl-CoA  (cytosol)
   Genes: CLOST_RS02780

4. Isocitrate:NAD+ oxidoreductase (decarboxylating), EC 1.1.1.286, 1.1.1.41
   NAD + Isocitrate -> NADH + CO2 + 2-Oxoglutarate  (cytosol)
   Genes: CLOST_RS06395

5. (S)-malate hydro-lyase (fumarate-forming), EC 4.2.1.2
   L-Malate <-> H2O + Fumarate  (cytosol)
   Genes: CLOST_RS05540 and CLOST_RS05545

Subsystem: Citrate cycle (TCA cycle)